AGORA2 Staphylococcus aureus subsp aureus VRS3a: Valine, leucine, and isoleucine metabolism
Organism: Staphylococcus aureus subsp aureus VRS3a
33 reactions and 26 genes.

reaction | equation | compartment | EC | gene rule | PMID
(S)-2-methylbutanoyl-CoA:enzyme N6-(dihydrolipoyl)lysine S-(2-methylbutanoyl)transferase | 2-methylbutanoyl-CoA(4-) + dihydrolipoamide <=> S-(2-Methylbutanoyl)-dihydrolipoamide + CoA | cytosol | 2.3.1.168 | MQE_RS11805 | -
3-methylbutanoyl-CoA:enzyme N6-(dihydrolipoyl)lysine | dihydrolipoamide + Isovaleryl-CoA <=> S-(2-Methylbutanoyl)-dihydrolipoamide + CoA | cytosol | 2.3.1.168 | MQE_RS11805 | -
LPAMMBT2 | 2-Methyl-1-hydroxybutyl-TPP + lipoamide <=> S-(2-Methylbutanoyl)-dihydrolipoamide + Thiamine diphosphate | cytosol | 1.2.4.4 | MQE_RS11815 and MQE_RS11810 | -
Branched-chain alpha-keto acid dehydrogenase, E1 component, beta subunit (EC 1.2.4.4) | 3-methyl-2-oxobutanoate + H+ + Thiamine diphosphate => 2-Methyl-1-hydroxypropyl-TPP + CO2 | cytosol | 1.2.4.4 | MQE_RS11815 and MQE_RS11810 | -
LPAMMPT | 2-Methyl-1-hydroxypropyl-TPP + lipoamide <=> S-(2-Methylpropanoyl)-dihydrolipoamide + Thiamine diphosphate | cytosol | 1.2.4.4 | MQE_RS11810 and MQE_RS11815 | -
2-methylpropanoyl-coa[c]:enzyme N6-(dihydrolipoyl)lysine | dihydrolipoamide + isobutyryl-CoA(4-) <=> S-(2-Methylpropanoyl)-dihydrolipoamide + CoA | cytosol | 2.3.1.168 | MQE_RS11805 | -
3 methyl 2 oxopentanoate decarboxylase | 3-methyl-2-oxopentanoate + H+ + Thiamine diphosphate => 2-Methyl-1-hydroxybutyl-TPP + CO2 | cytosol | 1.2.4.4 | MQE_RS11815 and MQE_RS11810 | -
4-methyl-2-oxopentanoate decarboxylase | 4-methyl-2-oxopentanoate + H+ + Thiamine diphosphate => 3-Methyl-1-hydroxybutyl-TPP + CO2 | cytosol | 1.2.4.4 | MQE_RS11810 and MQE_RS11815 | -
LPAMMBT | 3-Methyl-1-hydroxybutyl-TPP + lipoamide <=> S-(3-Methylbutanoyl)-dihydrolipoamide + Thiamine diphosphate | cytosol | 1.2.4.4 | MQE_RS11810 and MQE_RS11815 | -
(S)-2-Aceto-2-hydroxybutanoate pyruvate-lyase (carboxylating) | 2-Oxobutanoate + Hydroxy ethyl Thiamin diphosphate <=> (S)-2-Aceto-2-hydroxybutanoate + Thiamine diphosphate | cytosol | 2.2.1.6 | 1116216.3.1842_6.peg or 1116216.3.1843_7.peg | -
(S)-2-Aceto-2-hydroxybutanoate isomerase | (S)-2-Aceto-2-hydroxybutanoate <=> (R)-3-Hydroxy-3-methyl-2-oxopentanoate | cytosol | 1.1.1.86, 5.4.99.3 | MQE_RS14430 | -
(R)-2,3-Dihydroxy-3-methylpentanoate:NADP+ oxidoreductase | (R)-2,3-Dihydroxy-3-methylpentanoate + NADP+ <=> (R)-3-Hydroxy-3-methyl-2-oxopentanoate + H+ + NADPH | cytosol | 1.1.1.86 | MQE_RS14430 | -
ketol-acid reductoisomerase (2-Acetolactate) | (S)-2-Aceto-2-hydroxybutanoate + H+ + NADPH <=> (R)-2,3-Dihydroxy-3-methylpentanoate + NADP+ | cytosol | 1.1.1.86 | 1116216.3.1844.peg | -
Dihydroxy-acid dehydratase (2,3-dihydroxy-3-methylpentanoate) | (R)-2,3-Dihydroxy-3-methylpentanoate => 3-methyl-2-oxopentanoate + H2O | cytosol | 4.2.1.9 | 1116216.3.1841.peg | -
Isoleucine Transaminase | 2-Oxoglutarate + L-isoleucine <=> 3-methyl-2-oxopentanoate + L-glutamate | cytosol | 2.6.1.42 | 1116216.3.473_18.peg | -
Leucine Transaminase | 2-Oxoglutarate + L-leucine <=> 4-methyl-2-oxopentanoate + L-glutamate | cytosol | 2.6.1.42, 2.6.1.6, 2.6.1.67 | 1116216.3.473_18.peg | -
Valine Transaminase | 2-Oxoglutarate + L-valine <=> 3-methyl-2-oxobutanoate + L-glutamate | cytosol | 2.6.1.42, 2.6.1.6 | 1116216.3.473_18.peg | -
3-methyl-2-oxobutanoate synthase | 3-Carboxy-3-hydroxy-4-methylpentanoate + CoA + H+ <=> 3-methyl-2-oxobutanoate + Acetyl-CoA + H2O | cytosol | 2.3.3.13, 4.1.3.12 | 1116216.3.1845.peg | -
pyruvatethiamin diphosphate acetaldehydetransferase | H+ + Pyruvate + Thiamine diphosphate => CO2 + Hydroxy ethyl Thiamin diphosphate | cytosol | 2.2.1.6 | MQE_RS05255 or (MQE_RS14425 and MQE_RS14420) or MQE_RS15235 or (MQE_RS09515 and MQE_RS09510) | -
2-Acetolactate pyruvate-lyase (carboxylating) | (S)-2-Acetolactate + Thiamine diphosphate <=> Hydroxy ethyl Thiamin diphosphate + Pyruvate | cytosol | 2.2.1.6 | 1116216.3.1842_6.peg or 1116216.3.1843_7.peg | -
Lipoamide synthase | S-Acetyldihydrolipoamide + Thiamine diphosphate => Hydroxy ethyl Thiamin diphosphate + lipoamide | cytosol | 1.2.4.1 | MQE_RS09515 and MQE_RS09510 | -
(S)-2-methylbutanoyl-CoA:oxygen 2,3-oxidoreductase | 2 2-methylbutanoyl-CoA(4-) + O2 => 2 2-methylcrotonoyl-CoA(4-) + 2 H2O | cytosol | 1.3.8.1 | MQE_RS05190 or MQE_RS15625 | -
dihydroxy-acid dehydratase (2,3-dihydroxy-3-methylbutanoate) | (R)-2,3-Dihydroxy-3-methylbutanoate => 3-methyl-2-oxobutanoate + H2O | cytosol | 4.2.1.9 | 1116216.3.1841.peg | -
3 hydroxyisobutyrate dehydrogenase | 3-hydroxy-2-methylpropanoate + NAD+ => 2-methyl-3-oxopropanoate + H+ + NADH | cytosol | 1.1.1.31 | MQE_RS05485 or MQE_RS15950 | -
(2R,3S)-3-methylmalate:NAD+ oxidoreductase | D-erythro-3-Methylmalate + NAD+ => 2-Oxobutanoate + CO2 + NADH | cytosol | - | 1116216.3.1846.peg | -
3-isopropylmalate dehydrogenase (EC 1.1.1.85) | 3-Carboxy-2-hydroxy-4-methylpentanoate + NAD+ <=> 3-Carboxy-4-methyl-2-oxopentanoate + H+ + NADH | cytosol | 1.1.1.85 | 1116216.3.1846.peg | -
2-Oxo-4-methyl-3-carboxypentanoate decarboxylation | 3-Carboxy-4-methyl-2-oxopentanoate + H+ => 4-methyl-2-oxopentanoate + CO2 | cytosol | 1.1.1.85 | - | -
3-isopropylmalate dehydratase | 3-Carboxy-2-hydroxy-4-methylpentanoate <=> 2-Isopropylmaleate + H2O | cytosol | 4.2.1.33 | 1116216.3.1847_15.peg or 1116216.3.1848_16.peg | -
2-isopropylmalate hydratase | 2-Isopropylmaleate + H2O <=> 3-Carboxy-3-hydroxy-4-methylpentanoate | cytosol | 4.2.1.33 | 1116216.3.1847_15.peg or 1116216.3.1848_16.peg | -
ketol-acid reductoisomerase (2,3-dihydroxy-3-methylbutanoate) | (R)-2,3-Dihydroxy-3-methylbutanoate + NADP+ <=> (S)-2-Acetolactate + H+ + NADPH | cytosol | 1.1.1.86 | 1116216.3.1844.peg | -
(S)-2-Acetolactate isomerase | (S)-2-Acetolactate <=> 2-Oxo-3-hydroxyisovalerate | cytosol | 5.4.99.3, 1.1.1.86 | 1116216.3.1844.peg | -
ketol-acid reductoisomerase (2,3-dihydroxy-3-methylbutanoate) | (R)-2,3-Dihydroxy-3-methylbutanoate + NADP+ <=> 2-Oxo-3-hydroxyisovalerate + H+ + NADPH | cytosol | 1.1.1.86 | 1116216.3.1844.peg | -
2-Methylacetyl-CoA thiolase | 2-methylacetoacetyl-CoA(4-) + CoA => Acetyl-CoA + Propanoyl-CoA | cytosol | 2.3.1.16 | MQE_RS07215 or MQE_RS05480 or MQE_RS06115 | -